One subsystem of AGORA 1.03 Gordonia rubripertincta NBRC 101908, a genome-scale metabolic model of Gordonia rubripertincta NBRC 101908: 3 reactions and 1 gene.

1. salicylate,NADH:oxygen oxidoreductase
   4-Hydroxymethylsalicylate + 2 H+ + NADH + O2 <=> 4-Hydroxymethylcatechol + CO2 + H2O + NAD+  (cytosol)
   Genes: g.23931.CDS.2342

2. salicylate,NADH:oxygen oxidoreductase
   2 H+ + m-Cresotic acid + NADH + O2 => 4-Methylcatechol + CO2 + H2O + NAD+  (cytosol)
   Genes: g.23931.CDS.2342

3. salicylate,NADH:oxygen oxidoreductase
   3-Methylsalicylate + 2 H+ + NADH + O2 => 3-Methylcatechol + CO2 + H2O + NAD+  (cytosol)
   Genes: g.23931.CDS.2342

Subsystem: Naphthalene degradation